Tyrosine, Tryptophan, and Phenylalanine Metabolism in an organism or community that the file does not name
Subsystem of iECSP_1301 (pascalaldo/bigg_models_data), a genome-scale metabolic model of an organism or community that the file does not name. It holds 23 reactions and 24 genes.

reaction | equation | compartment | EC | gene rule | PMID
3-deoxy-D-arabino-heptulosonate 7-phosphate synthetase | Phosphoenolpyruvate + H2O + D-Erythrose 4-phosphate → 2-Dehydro-3-deoxy-D-arabino-heptonate 7-phosphate + Phosphate | cytosol | 2.5.1.54 | ECSP_3546 or ECSP_0806 or ECSP_2271 | -
3-dehydroquinate synthase | 2-Dehydro-3-deoxy-D-arabino-heptonate 7-phosphate → Phosphate + 3-Dehydroquinate | cytosol | 4.2.3.4 | ECSP_4338 | -
3-dehydroquinate dehydratase, irreversible | 3-Dehydroquinate → 3-Dehydroshikimate + H2O | cytosol | 4.2.1.10 | ECSP_2260 | -
shikimate dehydrogenase | 3-Dehydroshikimate + H+ + NADPH ⇌ Shikimate + NADP+ | cytosol | 1.1.1.25, 1.1.1.282 | ECSP_2259 or ECSP_4252 | -
shikimate kinase | Shikimate + ATP → Shikimate 5-phosphate + ADP + H+ | cytosol | 2.7.1.71 | ECSP_4339 or ECSP_0450 | -
3-phosphoshikimate 1-carboxyvinyltransferase | Shikimate 5-phosphate + Phosphoenolpyruvate ⇌ 5-O-(1-Carboxyvinyl)-3-phosphoshikimate + Phosphate | cytosol | 2.5.1.19 | ECSP_1012 | -
chorismate synthase | 5-O-(1-Carboxyvinyl)-3-phosphoshikimate → chorismate + Phosphate | cytosol | 4.2.3.5 | ECSP_3204 | -
anthranilate synthase | chorismate + L-Glutamine → Anthranilate + L-Glutamate + H+ + Pyruvate | cytosol | 4.1.3.27 | ECSP_1782 and ECSP_1783 | -
acetyl-CoA:anthranilate acetyltransferase | Anthranilate + Acetyl-CoA → CoA + N-Acetylanthranilate | cytosol | - | nhoA | -
anthranilate phosphoribosyltransferase | 5-Phospho-alpha-D-ribose 1-diphosphate + Anthranilate → Diphosphate + N-(5-Phospho-D-ribosyl)anthranilate | cytosol | 2.4.2.18 | ECSP_1782 | -
phosphoribosylanthranilate isomerase (irreversible) | N-(5-Phospho-D-ribosyl)anthranilate → 1-(2-Carboxyphenylamino)-1-deoxy-D-ribulose 5-phosphate | cytosol | 5.3.1.24 | ECSP_1781 | -
indole-3-glycerol-phosphate synthase | H+ + 1-(2-Carboxyphenylamino)-1-deoxy-D-ribulose 5-phosphate → C'-(3-Indolyl)-glycerol 3-phosphate + H2O + CO2 | cytosol | 4.1.1.48 | ECSP_1781 | -
tryptophan synthase (indoleglycerol phosphate) | C'-(3-Indolyl)-glycerol 3-phosphate + L-Serine → H2O + Glyceraldehyde 3-phosphate + L-Tryptophan | cytosol | 4.2.1.20 | ECSP_1779 and ECSP_1780 | -
Tryptophanase (L-tryptophan) | H2O + L-Tryptophan ⇌ Indole + Ammonium + Pyruvate | cytosol | 4.1.99.1 | ECSP_4756 | -
tryptophan synthase (indole) | Indole + L-Serine → H2O + L-Tryptophan | cytosol | 4.2.1.122, 4.2.1.20 | ECSP_1779 and ECSP_1780 | -
tryptophan synthase (indoleglycerol phosphate) | C'-(3-Indolyl)-glycerol 3-phosphate → Indole + Glyceraldehyde 3-phosphate | cytosol | 4.1.2.8, 4.2.1.20 | ECSP_1779 and ECSP_1780 | -
phenylalanine transaminase | 2-Oxoglutarate + L-Phenylalanine ⇌ Phenylpyruvate + L-Glutamate | cytosol | 2.6.1.1, 2.6.1.5, 2.6.1.57 | ECSP_5150 or ECSP_1032 or ECSP_4819 | -
tyrosine transaminase | L-Tyrosine + 2-Oxoglutarate ⇌ L-Glutamate + 3-(4-Hydroxyphenyl)pyruvate | cytosol | 2.6.1.1, 2.6.1.5, 2.6.1.57 | ECSP_5150 or ECSP_1032 | -
chorismate mutase | chorismate → Prephenate | cytosol | 5.4.99.5 | ECSP_3544 or ECSP_3545 | -
prephenate dehydrogenase | NAD+ + Prephenate → CO2 + NADH + 3-(4-Hydroxyphenyl)pyruvate | cytosol | 1.3.1.12 | ECSP_3545 | -
prephenate dehydratase | H+ + Prephenate → CO2 + Phenylpyruvate + H2O | cytosol | 4.2.1.51, 4.2.1.91 | ECSP_3544 | -
Quinate dehydrogenase | NAD+ + Quinate ⇌ 3-Dehydroquinate + NADH + 2 H+ | cytosol | 1.1.1.24, 1.1.1.282 | ECSP_2259 | -
phospho-L-tyrosine phosphatase (periplasmic) | H2O + Phosphotyrosine → L-Tyrosine + Phosphate | periplasm | - | ECSP_5152 | -

Genes: nhoA, ECSP_1782, ECSP_1783, ECSP_3544, ECSP_3545, ECSP_3204, ECSP_3546, ECSP_0806, ECSP_2271, ECSP_4338, ECSP_2260, ECSP_1781, ECSP_5150, ECSP_1032, ECSP_4819, ECSP_1012, ECSP_2259, ECSP_4252, ECSP_4339, ECSP_0450, ECSP_4756, ECSP_1779, ECSP_1780, ECSP_5152